947_or_mb1_mdr_rdr_dp_mb2_lib_bz_fix (JorgeAEP/JorgeEspejel_MasterThesis): Transport, ABC system
Organism: an organism or community that the file does not name
13 reactions and 1 gene.
The model file names no subsystems; reactions are grouped by the subsystem or pathway that their identifiers have in BiGG, VMH, KEGG or MetaCyc, so a group may be only a fragment of its pathway.

- L alaninylhistidine [periplasm] + ATP [cytosol] + H2O [cytosol] → ADP [cytosol] + L alaninylhistidine [cytosol] + H+ [cytosol] + Phosphate [cytosol]. L Alaninylhistidine  Ala His  transport via ABC system  periplasm, no gene assigned.
- L alaninylleucine [periplasm] + ATP [cytosol] + H2O [cytosol] → ADP [cytosol] + L alaninylleucine [cytosol] + H+ [cytosol] + Phosphate [cytosol]. L Alaninylleucine  Ala Leu  transport via ABC system  periplasm, no gene assigned.
- L alaninylthreonine [periplasm] + ATP [cytosol] + H2O [cytosol] → ADP [cytosol] + L alaninylthreonine [cytosol] + H+ [cytosol] + Phosphate [cytosol]. L Alaninylthreonine  Ala thr  transport via ABC system  periplasm, no gene assigned.
- L alaninyltryptophan [periplasm] + ATP [cytosol] + H2O [cytosol] → ADP [cytosol] + L alaninyltryptophan [cytosol] + H+ [cytosol] + Phosphate [cytosol]. L Alaninyltryptophan  Ala Trp  transport via ABC system  periplasm, no gene assigned.
- ATP [cytosol] + L glycinylglutamine [periplasm] + H2O [cytosol] → ADP [cytosol] + L glycinylglutamine [cytosol] + H+ [cytosol] + Phosphate [cytosol]. L Glycinylglutamine  Gly Gln  transport via ABC system  periplasm, no gene assigned.
- ATP [cytosol] + L glycinylglutamate [periplasm] + H2O [cytosol] → ADP [cytosol] + L glycinylglutamate [cytosol] + H+ [cytosol] + Phosphate [cytosol]. L Glycinylglutamate  Gly Glu  transport via ABC system  periplasm, no gene assigned.
- ATP [cytosol] + L Glycinylmethionine [periplasm] + H2O [cytosol] → ADP [cytosol] + L Glycinylmethionine [cytosol] + H+ [cytosol] + Phosphate [cytosol]. L Glycinylmethionine  Gly Met  transport via ABC system  periplasm, no gene assigned.
- ATP [cytosol] + Glycylphenylalanine [periplasm] + H2O [cytosol] → ADP [cytosol] + Glycylphenylalanine [cytosol] + H+ [cytosol] + Phosphate [cytosol]. L Glycinilphenylalanin  Gly Phe  transport via ABC system  periplasm, no gene assigned.
- ATP [cytosol] + L glycinylserine [periplasm] + H2O [cytosol] → ADP [cytosol] + L glycinylserine [cytosol] + H+ [cytosol] + Phosphate [cytosol]. L Glycinylserine  Gly Ser  transport via ABC system  periplasm, no gene assigned.
- ATP [cytosol] + H2O [cytosol] + L histidinylglycine [periplasm] → ADP [cytosol] + H+ [cytosol] + L histidinylglycine [cytosol] + Phosphate [cytosol]. L Histidinylglycine  His Gly  transport via ABC system  periplasm, no gene assigned.
- ATP [cytosol] + H2O [cytosol] + L histidinylhistidine [periplasm] → ADP [cytosol] + H+ [cytosol] + L histidinylhistidine [cytosol] + Phosphate [cytosol]. L Histidinylhistidine  His His  transport via ABC system  periplasm, no gene assigned.
- ATP [cytosol] + H2O [cytosol] + Leucylleucine [periplasm] → ADP [cytosol] + H+ [cytosol] + Leucylleucine [cytosol] + Phosphate [cytosol]. L leucylleucine  leuleu  transport via ABC system  periplasm, no gene assigned.
- ATP [cytosol] + H2O [cytosol] + Siroheme [periplasm] → ADP [cytosol] + H+ [cytosol] + Phosphate [cytosol] + Siroheme [cytosol]. Siroheme transport via ABC system  periplasm to cytosol, encoded by BCAAOG_03115.